Reactions with no subsystem in Komagataella phaffii GS115 (part 61 of 129)
Subsystem of modelPP_Glucoseoxidase (edkerk/pcSecYeastSpecies), a genome-scale metabolic model of Komagataella phaffii GS115. It holds 18094 reactions and 849 genes.

10507. GTHPm_no_2_fwd_complex_formation
   PAS_chr2-2_0382_folding => GTHPm_no_2_fwd_complex  (cytoplasm)

10508. GTHS_no_1_fwd_complex_formation
   PAS_chr1-4_0496_folding => GTHS_no_1_fwd_complex  (cytoplasm)

10509. GTPCII_no_1_fwd_complex_formation
   PAS_chr2-1_0736_folding => GTPCII_no_1_fwd_complex  (cytoplasm)

10510. GTPH1_no_2_fwd_complex_formation
   PAS_chr3_1255_folding => GTPH1_no_2_fwd_complex  (cytoplasm)

10511. GUAD_no_1_fwd_complex_formation
   PAS_chr1-4_0524_folding => GUAD_no_1_fwd_complex  (cytoplasm)

10512. GUAPRT_no_1_fwd_complex_formation
   PAS_chr3_0887_folding => GUAPRT_no_1_fwd_complex  (cytoplasm)

10513. HACD10p_no_2_fwd_complex_formation
   PAS_chr4_0988_folding => HACD10p_no_2_fwd_complex  (cytoplasm)

10514. HACD10p_no_2_rvs_complex_formation
   PAS_chr4_0988_folding => HACD10p_no_2_rvs_complex  (cytoplasm)

10515. HACD4p_no_2_fwd_complex_formation
   PAS_chr4_0988_folding => HACD4p_no_2_fwd_complex  (cytoplasm)

10516. HACD4p_no_2_rvs_complex_formation
   PAS_chr4_0988_folding => HACD4p_no_2_rvs_complex  (cytoplasm)

10517. HACD5p_no_2_fwd_complex_formation
   PAS_chr4_0988_folding => HACD5p_no_2_fwd_complex  (cytoplasm)

10518. HACD5p_no_2_rvs_complex_formation
   PAS_chr4_0988_folding => HACD5p_no_2_rvs_complex  (cytoplasm)

10519. HACD6p_no_2_fwd_complex_formation
   PAS_chr4_0988_folding => HACD6p_no_2_fwd_complex  (cytoplasm)

10520. HACD6p_no_2_rvs_complex_formation
   PAS_chr4_0988_folding => HACD6p_no_2_rvs_complex  (cytoplasm)

10521. HACD7p_no_2_fwd_complex_formation
   PAS_chr4_0988_folding => HACD7p_no_2_fwd_complex  (cytoplasm)

10522. HACD7p_no_2_rvs_complex_formation
   PAS_chr4_0988_folding => HACD7p_no_2_rvs_complex  (cytoplasm)

10523. HACD8p_no_2_fwd_complex_formation
   PAS_chr4_0988_folding => HACD8p_no_2_fwd_complex  (cytoplasm)

10524. HACD8p_no_2_rvs_complex_formation
   PAS_chr4_0988_folding => HACD8p_no_2_rvs_complex  (cytoplasm)

10525. HCITSm_no_2_fwd_complex_formation
   PAS_chr1-1_0313_folding => HCITSm_no_2_fwd_complex  (cytoplasm)

10526. HCYSMT_no_1_fwd_complex_formation
   PAS_chr4_0664_folding => HCYSMT_no_1_fwd_complex  (cytoplasm)

10527. HCYSMT_no_2_fwd_complex_formation
   PAS_chr2-1_0160_folding => HCYSMT_no_2_fwd_complex  (cytoplasm)

10528. HETZK_no_1_fwd_complex_formation
   PAS_chr3_0648_folding => HETZK_no_1_fwd_complex  (cytoplasm)

10529. HETZK_no_2_fwd_complex_formation
   PAS_chr3_0843_folding => HETZK_no_2_fwd_complex  (cytoplasm)

10530. HEX1_no_1_fwd_complex_formation
   PAS_chr3_1192_folding => HEX1_no_1_fwd_complex  (cytoplasm)

10531. HEX1_no_2_fwd_complex_formation
   PAS_chr4_0624_folding => HEX1_no_2_fwd_complex  (cytoplasm)

10532. HEX1_no_3_fwd_complex_formation
   PAS_chr1-4_0447_folding => HEX1_no_3_fwd_complex  (cytoplasm)

10533. HEX1_no_4_fwd_complex_formation
   PAS_chr1-4_0561_folding => HEX1_no_4_fwd_complex  (cytoplasm)

10534. HEX4_no_1_fwd_complex_formation
   PAS_chr3_1192_folding => HEX4_no_1_fwd_complex  (cytoplasm)

10535. HEX4_no_2_fwd_complex_formation
   PAS_chr4_0624_folding => HEX4_no_2_fwd_complex  (cytoplasm)

10536. HEX4_no_3_fwd_complex_formation
   PAS_chr1-4_0447_folding => HEX4_no_3_fwd_complex  (cytoplasm)

10537. HEX4_no_4_fwd_complex_formation
   PAS_chr1-4_0561_folding => HEX4_no_4_fwd_complex  (cytoplasm)

10538. HEX7_no_1_fwd_complex_formation
   PAS_chr3_1192_folding => HEX7_no_1_fwd_complex  (cytoplasm)

10539. HEX7_no_2_fwd_complex_formation
   PAS_chr4_0624_folding => HEX7_no_2_fwd_complex  (cytoplasm)

10540. HEX7_no_3_fwd_complex_formation
   PAS_chr1-4_0447_folding => HEX7_no_3_fwd_complex  (cytoplasm)

10541. HEX7_no_4_fwd_complex_formation
   PAS_chr1-4_0561_folding => HEX7_no_4_fwd_complex  (cytoplasm)

10542. HISTP_no_1_fwd_complex_formation
   PAS_chr1-1_0397_folding => HISTP_no_1_fwd_complex  (cytoplasm)

10543. HKYNH_no_1_fwd_complex_formation
   PAS_chr3_1194_folding => HKYNH_no_1_fwd_complex  (cytoplasm)

10544. HMBS_no_1_fwd_complex_formation
   PAS_chr1-4_0303_folding => HMBS_no_1_fwd_complex  (cytoplasm)

10545. HMGCOAS_no_1_fwd_complex_formation
   PAS_chr2-1_0191_folding => HMGCOAS_no_1_fwd_complex  (cytoplasm)

10546. HMGCOAS_no_1_rvs_complex_formation
   PAS_chr2-1_0191_folding => HMGCOAS_no_1_rvs_complex  (cytoplasm)

10547. HPPKm_no_1_fwd_complex_formation
   PAS_chr2-2_0302_folding => HPPKm_no_1_fwd_complex  (cytoplasm)

10548. HSDxi_no_1_fwd_complex_formation
   PAS_chr1-4_0049_folding => HSDxi_no_1_fwd_complex  (cytoplasm)

10549. HSDyi_no_1_fwd_complex_formation
   PAS_chr1-4_0049_folding => HSDyi_no_1_fwd_complex  (cytoplasm)

10550. HSERTA_no_1_fwd_complex_formation
   PAS_chr4_0865_folding => HSERTA_no_1_fwd_complex  (cytoplasm)

10551. HSK_no_1_fwd_complex_formation
   PAS_chr3_0899_folding => HSK_no_1_fwd_complex  (cytoplasm)

10552. HSTPT_no_1_fwd_complex_formation
   PAS_chr2-1_0684_folding => HSTPT_no_1_fwd_complex  (cytoplasm)

10553. HXPRT_no_1_fwd_complex_formation
   PAS_chr2-1_0681_folding => HXPRT_no_1_fwd_complex  (cytoplasm)

10554. HXPRT_no_2_fwd_complex_formation
   PAS_chr3_0887_folding => HXPRT_no_2_fwd_complex  (cytoplasm)

10555. ICL_no_1_fwd_complex_formation
   PAS_chr1-4_0338_folding => ICL_no_1_fwd_complex  (cytoplasm)

10556. GLYCLTDy_no_1_fwd_complex_formation
   PAS_chr4_0593_folding => GLYCLTDy_no_1_fwd_complex  (cytoplasm)

10557. GLYCLTDy_no_1_rvs_complex_formation
   PAS_chr4_0593_folding => GLYCLTDy_no_1_rvs_complex  (cytoplasm)

10558. IG3PS_no_1_fwd_complex_formation
   PAS_chr4_0703_folding => IG3PS_no_1_fwd_complex  (cytoplasm)

10559. IGPDH_no_1_fwd_complex_formation
   PAS_chr3_0788_folding => IGPDH_no_1_fwd_complex  (cytoplasm)

10560. IGPS_no_1_fwd_complex_formation
   PAS_chr3_0962_folding => IGPS_no_1_fwd_complex  (cytoplasm)

10561. ILETRS_no_1_fwd_complex_formation
   PAS_chr4_0709_folding => ILETRS_no_1_fwd_complex  (cytoplasm)

10562. IMPC_no_1_fwd_complex_formation
   PAS_chr2-1_0660_folding => IMPC_no_1_fwd_complex  (cytoplasm)

10563. IMPC_no_1_rvs_complex_formation
   PAS_chr2-1_0660_folding => IMPC_no_1_rvs_complex  (cytoplasm)

10564. IPDDI_no_1_fwd_complex_formation
   PAS_chr1-4_0429_folding => IPDDI_no_1_fwd_complex  (cytoplasm)

10565. IPDDI_no_1_rvs_complex_formation
   PAS_chr1-4_0429_folding => IPDDI_no_1_rvs_complex  (cytoplasm)

10566. IPMD_no_1_fwd_complex_formation
   PAS_chr3_0039_folding => IPMD_no_1_fwd_complex  (cytoplasm)

10567. IPPMIa_no_1_fwd_complex_formation
   PAS_chr2-1_0368_folding => IPPMIa_no_1_fwd_complex  (cytoplasm)

10568. IPPMIa_no_1_rvs_complex_formation
   PAS_chr2-1_0368_folding => IPPMIa_no_1_rvs_complex  (cytoplasm)

10569. IPPMIb_no_1_fwd_complex_formation
   PAS_chr2-1_0368_folding => IPPMIb_no_1_fwd_complex  (cytoplasm)

10570. IPPMIb_no_1_rvs_complex_formation
   PAS_chr2-1_0368_folding => IPPMIb_no_1_rvs_complex  (cytoplasm)

10571. IPPS_no_1_fwd_complex_formation
   PAS_chr2-1_0415_folding => IPPS_no_1_fwd_complex  (cytoplasm)

10572. KYN_no_1_fwd_complex_formation
   PAS_chr3_1194_folding => KYN_no_1_fwd_complex  (cytoplasm)

10573. LEUTRS_no_1_fwd_complex_formation
   PAS_chr4_0393_folding => LEUTRS_no_1_fwd_complex  (cytoplasm)

10574. LEUTRSm_no_1_fwd_complex_formation
   PAS_chr1-4_0534_folding => LEUTRSm_no_1_fwd_complex  (cytoplasm)

10575. LNSTLS_no_1_fwd_complex_formation
   PAS_chr2-1_0391_folding => LNSTLS_no_1_fwd_complex  (cytoplasm)

10576. LYSTRS_no_1_fwd_complex_formation
   PAS_chr3_0949_folding => LYSTRS_no_1_fwd_complex  (cytoplasm)

10577. MALS_no_1_fwd_complex_formation
   PAS_chr4_0191_folding => MALS_no_1_fwd_complex  (cytoplasm)

10578. MALSp_no_1_fwd_complex_formation
   PAS_chr4_0191_folding => MALSp_no_1_fwd_complex  (cytoplasm)

10579. MALtm_no_1_fwd_complex_formation
   PAS_chr1-1_0402_folding => MALtm_no_1_fwd_complex  (cytoplasm)

10580. MAN1PT_no_1_fwd_complex_formation
   PAS_chr2-1_0093_folding => MAN1PT_no_1_fwd_complex  (cytoplasm)

10581. MAN1PT_no_2_fwd_complex_formation
   PAS_chr3_0870_folding => MAN1PT_no_2_fwd_complex  (cytoplasm)

10582. MAN6PI_no_1_fwd_complex_formation
   PAS_chr3_1115_folding => MAN6PI_no_1_fwd_complex  (cytoplasm)

10583. MAN6PI_no_1_rvs_complex_formation
   PAS_chr3_1115_folding => MAN6PI_no_1_rvs_complex  (cytoplasm)

10584. MCOATAm_no_4_fwd_complex_formation
   PAS_chr2-1_0224_folding => MCOATAm_no_4_fwd_complex  (cytoplasm)

10585. MCOATAm_no_4_rvs_complex_formation
   PAS_chr2-1_0224_folding => MCOATAm_no_4_rvs_complex  (cytoplasm)

10586. MDH_no_1_fwd_complex_formation
   PAS_chr4_0815_folding => MDH_no_1_fwd_complex  (cytoplasm)

10587. MDH_no_1_rvs_complex_formation
   PAS_chr4_0815_folding => MDH_no_1_rvs_complex  (cytoplasm)

10588. MDHp_no_1_fwd_complex_formation
   PAS_chr4_0815_folding => MDHp_no_1_fwd_complex  (cytoplasm)

10589. MDHp_no_1_rvs_complex_formation
   PAS_chr4_0815_folding => MDHp_no_1_rvs_complex  (cytoplasm)

10590. MDRPD_no_1_fwd_complex_formation
   PAS_chr4_0280_folding => MDRPD_no_1_fwd_complex  (cytoplasm)

10591. METAT_no_1_fwd_complex_formation
   PAS_chr3_0876_folding => METAT_no_1_fwd_complex  (cytoplasm)

10592. METS_no_1_fwd_complex_formation
   PAS_chr2-1_0160_folding => METS_no_1_fwd_complex  (cytoplasm)

10593. METS_no_2_fwd_complex_formation
   PAS_chr4_0664_folding => METS_no_2_fwd_complex  (cytoplasm)

10594. METTRS_no_1_fwd_complex_formation
   PAS_chr2-1_0346_folding => METTRS_no_1_fwd_complex  (cytoplasm)

10595. MEVK1_no_1_fwd_complex_formation
   PAS_chr1-3_0187_folding => MEVK1_no_1_fwd_complex  (cytoplasm)

10596. MI1PP_no_1_fwd_complex_formation
   PAS_chr4_0730_folding => MI1PP_no_1_fwd_complex  (cytoplasm)

10597. MTHFR3_no_1_fwd_complex_formation
   PAS_chr2-2_0145_folding => MTHFR3_no_1_fwd_complex  (cytoplasm)

10598. MTHFR3_no_2_fwd_complex_formation
   PAS_chr2-2_0182_folding => MTHFR3_no_2_fwd_complex  (cytoplasm)

10599. MTRI_no_1_fwd_complex_formation
   PAS_chr1-4_0545_folding => MTRI_no_1_fwd_complex  (cytoplasm)

10600. MTRI_no_1_rvs_complex_formation
   PAS_chr1-4_0545_folding => MTRI_no_1_rvs_complex  (cytoplasm)

10601. NADK_no_1_fwd_complex_formation
   PAS_chr4_0912_folding => NADK_no_1_fwd_complex  (cytoplasm)

10602. NADKm_no_2_fwd_complex_formation
   PAS_chr4_0912_folding => NADKm_no_2_fwd_complex  (cytoplasm)

10603. NADS1_no_1_fwd_complex_formation
   PAS_chr4_0233_folding => NADS1_no_1_fwd_complex  (cytoplasm)

10604. NAPRT_no_1_fwd_complex_formation
   PAS_chr2-1_0221_folding => NAPRT_no_1_fwd_complex  (cytoplasm)

10605. NAPRTm_no_1_fwd_complex_formation
   PAS_chr2-1_0221_folding => NAPRTm_no_1_fwd_complex  (cytoplasm)

10606. NDPK1_no_1_fwd_complex_formation
   PAS_chr2-2_0059_folding => NDPK1_no_1_fwd_complex  (cytoplasm)

10607. NDPK1_no_1_rvs_complex_formation
   PAS_chr2-2_0059_folding => NDPK1_no_1_rvs_complex  (cytoplasm)

10608. NDPK1_no_2_fwd_complex_formation
   PAS_chr2-1_0769_folding => NDPK1_no_2_fwd_complex  (cytoplasm)

10609. NDPK1_no_2_rvs_complex_formation
   PAS_chr2-1_0769_folding => NDPK1_no_2_rvs_complex  (cytoplasm)

10610. NDPK2_no_1_fwd_complex_formation
   PAS_chr2-2_0059_folding => NDPK2_no_1_fwd_complex  (cytoplasm)

10611. NDPK2_no_1_rvs_complex_formation
   PAS_chr2-2_0059_folding => NDPK2_no_1_rvs_complex  (cytoplasm)

10612. NDPK3_no_1_fwd_complex_formation
   PAS_chr2-2_0059_folding => NDPK3_no_1_fwd_complex  (cytoplasm)

10613. NDPK3_no_1_rvs_complex_formation
   PAS_chr2-2_0059_folding => NDPK3_no_1_rvs_complex  (cytoplasm)

10614. NDPK4_no_1_fwd_complex_formation
   PAS_chr2-2_0059_folding => NDPK4_no_1_fwd_complex  (cytoplasm)

10615. NDPK4_no_1_rvs_complex_formation
   PAS_chr2-2_0059_folding => NDPK4_no_1_rvs_complex  (cytoplasm)

10616. NDPK5_no_1_fwd_complex_formation
   PAS_chr2-2_0059_folding => NDPK5_no_1_fwd_complex  (cytoplasm)

10617. NDPK5_no_1_rvs_complex_formation
   PAS_chr2-2_0059_folding => NDPK5_no_1_rvs_complex  (cytoplasm)

10618. NDPK5_no_2_fwd_complex_formation
   PAS_chr2-1_0769_folding => NDPK5_no_2_fwd_complex  (cytoplasm)

10619. NDPK5_no_2_rvs_complex_formation
   PAS_chr2-1_0769_folding => NDPK5_no_2_rvs_complex  (cytoplasm)

10620. NDPK6_no_1_fwd_complex_formation
   PAS_chr2-2_0059_folding => NDPK6_no_1_fwd_complex  (cytoplasm)

10621. NDPK6_no_1_rvs_complex_formation
   PAS_chr2-2_0059_folding => NDPK6_no_1_rvs_complex  (cytoplasm)

10622. NDPK7_no_1_fwd_complex_formation
   PAS_chr2-2_0059_folding => NDPK7_no_1_fwd_complex  (cytoplasm)

10623. NDPK7_no_1_rvs_complex_formation
   PAS_chr2-2_0059_folding => NDPK7_no_1_rvs_complex  (cytoplasm)

10624. NDPK8_no_1_fwd_complex_formation
   PAS_chr2-2_0059_folding => NDPK8_no_1_fwd_complex  (cytoplasm)

10625. NDPK8_no_1_rvs_complex_formation
   PAS_chr2-2_0059_folding => NDPK8_no_1_rvs_complex  (cytoplasm)

10626. NMNAT_no_1_fwd_complex_formation
   PAS_chr1-4_0181_folding => NMNAT_no_1_fwd_complex  (cytoplasm)

10627. NMNATm_no_1_fwd_complex_formation
   PAS_chr1-4_0181_folding => NMNATm_no_1_fwd_complex  (cytoplasm)

10628. NNAMr_no_1_fwd_complex_formation
   PAS_chr3_0361_folding => NNAMr_no_1_fwd_complex  (cytoplasm)

10629. NNAMr_no_1_rvs_complex_formation
   PAS_chr3_0361_folding => NNAMr_no_1_rvs_complex  (cytoplasm)

10630. NNAMrm_no_1_fwd_complex_formation
   PAS_chr3_0361_folding => NNAMrm_no_1_fwd_complex  (cytoplasm)

10631. NNAMrm_no_1_rvs_complex_formation
   PAS_chr3_0361_folding => NNAMrm_no_1_rvs_complex  (cytoplasm)

10632. NNAT_no_1_fwd_complex_formation
   PAS_chr1-4_0181_folding => NNAT_no_1_fwd_complex  (cytoplasm)

10633. NNATm_no_1_fwd_complex_formation
   PAS_chr1-4_0181_folding => NNATm_no_1_fwd_complex  (cytoplasm)

10634. NNDPR_no_1_fwd_complex_formation
   PAS_chr3_0915_folding => NNDPR_no_1_fwd_complex  (cytoplasm)

10635. NTD4_no_1_fwd_complex_formation
   PAS_chr1-3_0130_folding => NTD4_no_1_fwd_complex  (cytoplasm)

10636. NTRLASE_no_1_fwd_complex_formation
   PAS_chr2-1_0037_folding => NTRLASE_no_1_fwd_complex  (cytoplasm)

10637. NTRLASE_no_2_fwd_complex_formation
   PAS_chr2-2_0070_folding => NTRLASE_no_2_fwd_complex  (cytoplasm)

10638. NTRLASE_no_3_fwd_complex_formation
   PAS_chr3_0743_folding => NTRLASE_no_3_fwd_complex  (cytoplasm)

10639. OMPDC_no_1_fwd_complex_formation
   PAS_chr3_0381_folding => OMPDC_no_1_fwd_complex  (cytoplasm)

10640. ORNDC_no_1_fwd_complex_formation
   PAS_chr3_0417_folding => ORNDC_no_1_fwd_complex  (cytoplasm)

10641. ORNTA_no_1_fwd_complex_formation
   PAS_chr3_0410_folding => ORNTA_no_1_fwd_complex  (cytoplasm)

10642. ORPT_no_1_fwd_complex_formation
   PAS_chr3_1197_folding => ORPT_no_1_fwd_complex  (cytoplasm)

10643. ORPT_no_1_rvs_complex_formation
   PAS_chr3_1197_folding => ORPT_no_1_rvs_complex  (cytoplasm)

10644. PANTS_no_1_fwd_complex_formation
   PAS_chr1-4_0198_folding => PANTS_no_1_fwd_complex  (cytoplasm)

10645. PC_no_1_fwd_complex_formation
   PAS_chr2-2_0024_folding => PC_no_1_fwd_complex  (cytoplasm)

10646. PETHCT_no_1_fwd_complex_formation
   PAS_chr4_0408_folding => PETHCT_no_1_fwd_complex  (cytoplasm)

10647. PFK_no_1_fwd_complex_formation
   PAS_chr1-4_0047_folding + PAS_chr2-1_0402_folding => PFK_no_1_fwd_complex  (cytoplasm)

10648. PFK26_no_1_fwd_complex_formation
   PAS_chr2-1_0870_folding => PFK26_no_1_fwd_complex  (cytoplasm)

10649. PFK26_no_2_fwd_complex_formation
   PAS_chr2-2_0060_folding => PFK26_no_2_fwd_complex  (cytoplasm)

10650. PFK26_no_3_fwd_complex_formation
   PAS_chr4_0266_folding => PFK26_no_3_fwd_complex  (cytoplasm)

10651. PGCD_no_1_fwd_complex_formation
   PAS_chr2-1_0657_folding => PGCD_no_1_fwd_complex  (cytoplasm)

10652. PGI_no_1_fwd_complex_formation
   PAS_chr3_0456_folding => PGI_no_1_fwd_complex  (cytoplasm)

10653. PGI_no_1_rvs_complex_formation
   PAS_chr3_0456_folding => PGI_no_1_rvs_complex  (cytoplasm)

10654. PGK_no_1_fwd_complex_formation
   PAS_chr1-4_0292_folding => PGK_no_1_fwd_complex  (cytoplasm)

10655. PGK_no_1_rvs_complex_formation
   PAS_chr1-4_0292_folding => PGK_no_1_rvs_complex  (cytoplasm)

10656. PGL_no_2_fwd_complex_formation
   PAS_chr3_1126_folding => PGL_no_2_fwd_complex  (cytoplasm)

10657. PGM_no_1_fwd_complex_formation
   PAS_chr3_0826_folding => PGM_no_1_fwd_complex  (cytoplasm)

10658. PGM_no_1_rvs_complex_formation
   PAS_chr3_0826_folding => PGM_no_1_rvs_complex  (cytoplasm)

10659. PGM_no_2_fwd_complex_formation
   PAS_chr1-1_0427_folding => PGM_no_2_fwd_complex  (cytoplasm)

10660. PGM_no_2_rvs_complex_formation
   PAS_chr1-1_0427_folding => PGM_no_2_rvs_complex  (cytoplasm)

10661. PGM_no_3_fwd_complex_formation
   PAS_chr2-2_0177_folding => PGM_no_3_fwd_complex  (cytoplasm)

10662. PGM_no_3_rvs_complex_formation
   PAS_chr2-2_0177_folding => PGM_no_3_rvs_complex  (cytoplasm)

10663. PGM_no_4_fwd_complex_formation
   PAS_chr3_0693_folding => PGM_no_4_fwd_complex  (cytoplasm)

10664. PGM_no_4_rvs_complex_formation
   PAS_chr3_0693_folding => PGM_no_4_rvs_complex  (cytoplasm)

10665. PGMT_no_1_fwd_complex_formation
   PAS_chr1-4_0264_folding => PGMT_no_1_fwd_complex  (cytoplasm)

10666. PGMT_no_1_rvs_complex_formation
   PAS_chr1-4_0264_folding => PGMT_no_1_rvs_complex  (cytoplasm)

10667. PGMT_no_2_fwd_complex_formation
   PAS_chr2-1_0771_folding => PGMT_no_2_fwd_complex  (cytoplasm)

10668. PGMT_no_2_rvs_complex_formation
   PAS_chr2-1_0771_folding => PGMT_no_2_rvs_complex  (cytoplasm)

10669. PHETA1_no_1_fwd_complex_formation
   PAS_chr1-4_0608_folding => PHETA1_no_1_fwd_complex  (cytoplasm)

10670. PHETA1_no_1_rvs_complex_formation
   PAS_chr1-4_0608_folding => PHETA1_no_1_rvs_complex  (cytoplasm)

10671. PHETA1_no_2_fwd_complex_formation
   PAS_chr4_0147_folding => PHETA1_no_2_fwd_complex  (cytoplasm)

10672. PHETA1_no_2_rvs_complex_formation
   PAS_chr4_0147_folding => PHETA1_no_2_rvs_complex  (cytoplasm)

10673. PHETRS_no_1_fwd_complex_formation
   PAS_chr3_0144_folding + PAS_chr4_0276_folding => PHETRS_no_1_fwd_complex  (cytoplasm)

10674. PI45BPP_PP_no_1_fwd_complex_formation
   PAS_chr4_0700_folding => PI45BPP_PP_no_1_fwd_complex  (cytoplasm)

10675. PI45BP5P_no_2_fwd_complex_formation
   PAS_chr2-1_0424_folding => PI45BP5P_no_2_fwd_complex  (cytoplasm)

10676. PI45BP5P_no_3_fwd_complex_formation
   PAS_chr2-1_0178_folding => PI45BP5P_no_3_fwd_complex  (cytoplasm)

10677. PIN3K_PP_no_1_fwd_complex_formation
   PAS_chr2-1_0557_folding => PIN3K_PP_no_1_fwd_complex  (cytoplasm)

10678. PIN3K_PP_no_2_fwd_complex_formation
   PAS_chr4_0478_folding => PIN3K_PP_no_2_fwd_complex  (cytoplasm)

10679. PMANM_no_1_fwd_complex_formation
   PAS_chr2-2_0053_folding => PMANM_no_1_fwd_complex  (cytoplasm)

10680. PMANM_no_1_rvs_complex_formation
   PAS_chr2-2_0053_folding => PMANM_no_1_rvs_complex  (cytoplasm)

10681. PMDPHT_no_1_fwd_complex_formation
   PAS_chr4_0137_folding => PMDPHT_no_1_fwd_complex  (cytoplasm)

10682. PMEVK_no_1_fwd_complex_formation
   PAS_chr2-2_0318_folding => PMEVK_no_1_fwd_complex  (cytoplasm)

10683. PMPK_no_1_fwd_complex_formation
   PAS_chr1-4_0141_folding => PMPK_no_1_fwd_complex  (cytoplasm)

10684. PMPK_no_2_fwd_complex_formation
   PAS_chr3_0842_folding => PMPK_no_2_fwd_complex  (cytoplasm)

10685. PNTK_no_1_fwd_complex_formation
   PAS_chr1-1_0324_folding => PNTK_no_1_fwd_complex  (cytoplasm)

10686. PPA_no_1_fwd_complex_formation
   PAS_chr1-3_0028_folding => PPA_no_1_fwd_complex  (cytoplasm)

10687. PPA_no_3_fwd_complex_formation
   PAS_chr2-1_0101_folding => PPA_no_3_fwd_complex  (cytoplasm)

10688. PPBNGS_no_1_fwd_complex_formation
   PAS_chr4_0418_folding => PPBNGS_no_1_fwd_complex  (cytoplasm)

10689. PPCDC_no_1_fwd_complex_formation
   PAS_chr2-1_0871_folding => PPCDC_no_1_fwd_complex  (cytoplasm)

10690. PPCDC_no_2_fwd_complex_formation
   PAS_chr3_1031_folding => PPCDC_no_2_fwd_complex  (cytoplasm)

10691. PPM_no_1_fwd_complex_formation
   PAS_chr1-4_0264_folding => PPM_no_1_fwd_complex  (cytoplasm)

10692. PPM_no_1_rvs_complex_formation
   PAS_chr1-4_0264_folding => PPM_no_1_rvs_complex  (cytoplasm)

10693. PPND2_no_1_fwd_complex_formation
   PAS_chr2-2_0317_folding => PPND2_no_1_fwd_complex  (cytoplasm)

10694. PPNDH_no_1_fwd_complex_formation
   PAS_chr4_0437_folding => PPNDH_no_1_fwd_complex  (cytoplasm)

10695. PRAGSr_no_1_fwd_complex_formation
   PAS_chr3_0770_folding => PRAGSr_no_1_fwd_complex  (cytoplasm)

10696. PRAGSr_no_1_rvs_complex_formation
   PAS_chr3_0770_folding => PRAGSr_no_1_rvs_complex  (cytoplasm)

10697. PRAIi_no_1_fwd_complex_formation
   PAS_chr1-3_0029_folding => PRAIi_no_1_fwd_complex  (cytoplasm)

10698. PRAIS_no_1_fwd_complex_formation
   PAS_chr2-1_0121_folding => PRAIS_no_1_fwd_complex  (cytoplasm)

10699. PRAIS_no_2_fwd_complex_formation
   PAS_chr3_0770_folding => PRAIS_no_2_fwd_complex  (cytoplasm)

10700. PRAMPC_no_1_fwd_complex_formation
   PAS_chr1-4_0160_folding => PRAMPC_no_1_fwd_complex  (cytoplasm)

10701. PRASCS_no_1_fwd_complex_formation
   PAS_chr1-4_0450_folding => PRASCS_no_1_fwd_complex  (cytoplasm)

10702. PRASCS_no_1_rvs_complex_formation
   PAS_chr1-4_0450_folding => PRASCS_no_1_rvs_complex  (cytoplasm)

10703. PRATPP_no_1_fwd_complex_formation
   PAS_chr1-4_0160_folding => PRATPP_no_1_fwd_complex  (cytoplasm)

10704. PRFGS_no_1_fwd_complex_formation
   PAS_chr1-4_0551_folding => PRFGS_no_1_fwd_complex  (cytoplasm)

10705. PRMICIi_no_1_fwd_complex_formation
   PAS_chr4_0343_folding => PRMICIi_no_1_fwd_complex  (cytoplasm)

10706. PRPPS_no_1_fwd_complex_formation
   PAS_chr2-2_0174_folding => PRPPS_no_1_fwd_complex  (cytoplasm)

10707. PRPPS_no_1_rvs_complex_formation
   PAS_chr2-2_0174_folding => PRPPS_no_1_rvs_complex  (cytoplasm)

10708. PRPPS_no_2_fwd_complex_formation
   PAS_chr3_0062_folding => PRPPS_no_2_fwd_complex  (cytoplasm)

10709. PRPPS_no_2_rvs_complex_formation
   PAS_chr3_0062_folding => PRPPS_no_2_rvs_complex  (cytoplasm)

10710. PRPPS_no_3_fwd_complex_formation
   PAS_chr1-1_0436_folding => PRPPS_no_3_fwd_complex  (cytoplasm)

10711. PRPPS_no_3_rvs_complex_formation
   PAS_chr1-1_0436_folding => PRPPS_no_3_rvs_complex  (cytoplasm)

10712. PSCVTi_no_1_fwd_complex_formation
   PAS_chr3_0506_folding => PSCVTi_no_1_fwd_complex  (cytoplasm)

10713. PSERT_no_1_fwd_complex_formation
   PAS_chr3_0566_folding => PSERT_no_1_fwd_complex  (cytoplasm)

10714. PSP_L_no_1_fwd_complex_formation
   PAS_chr4_0285_folding => PSP_L_no_1_fwd_complex  (cytoplasm)

10715. PTPATi_no_1_fwd_complex_formation
   PAS_chr4_0023_folding => PTPATi_no_1_fwd_complex  (cytoplasm)

10716. PYK_no_1_fwd_complex_formation
   PAS_chr2-1_0769_folding => PYK_no_1_fwd_complex  (cytoplasm)

10717. PYRDC_no_1_fwd_complex_formation
   PAS_chr3_0188_folding => PYRDC_no_1_fwd_complex  (cytoplasm)

10718. PYRDC_no_2_fwd_complex_formation
   PAS_chr1-1_0394_folding => PYRDC_no_2_fwd_complex  (cytoplasm)

10719. RBFK_no_1_fwd_complex_formation
   PAS_chr4_0996_folding => RBFK_no_1_fwd_complex  (cytoplasm)

10720. RBFSa_no_1_fwd_complex_formation
   PAS_chr4_0081_folding => RBFSa_no_1_fwd_complex  (cytoplasm)

10721. RBFSa_no_2_fwd_complex_formation
   PAS_chr3_1037_folding => RBFSa_no_2_fwd_complex  (cytoplasm)

10722. RBFSb_no_1_fwd_complex_formation
   PAS_chr4_0081_folding => RBFSb_no_1_fwd_complex  (cytoplasm)

10723. RBK_no_1_fwd_complex_formation
   PAS_chr3_0604_folding => RBK_no_1_fwd_complex  (cytoplasm)

10724. RNDR1_no_2_fwd_complex_formation
   PAS_chr2-1_0209_folding => RNDR1_no_2_fwd_complex  (cytoplasm)

10725. RNDR2_no_2_fwd_complex_formation
   PAS_chr2-1_0209_folding => RNDR2_no_2_fwd_complex  (cytoplasm)

10726. RPI_no_1_fwd_complex_formation
   PAS_chr4_0212_folding => RPI_no_1_fwd_complex  (cytoplasm)

10727. RPI_no_1_rvs_complex_formation
   PAS_chr4_0212_folding => RPI_no_1_rvs_complex  (cytoplasm)

10728. SACCD1_no_1_fwd_complex_formation
   PAS_chr3_0528_folding => SACCD1_no_1_fwd_complex  (cytoplasm)

10729. SACCD1_no_1_rvs_complex_formation
   PAS_chr3_0528_folding => SACCD1_no_1_rvs_complex  (cytoplasm)

10730. SADT_no_1_fwd_complex_formation
   PAS_chr1-4_0253_folding => SADT_no_1_fwd_complex  (cytoplasm)

10731. SERD_L_no_2_fwd_complex_formation
   PAS_chr2-2_0408_folding => SERD_L_no_2_fwd_complex  (cytoplasm)

10732. SERTRS_no_2_fwd_complex_formation
   PAS_chr1-4_0463_folding => SERTRS_no_2_fwd_complex  (cytoplasm)

10733. SFGTH_no_1_fwd_complex_formation
   PAS_chr3_0867_folding => SFGTH_no_1_fwd_complex  (cytoplasm)

10734. SFGTH_no_1_rvs_complex_formation
   PAS_chr3_0867_folding => SFGTH_no_1_rvs_complex  (cytoplasm)

10735. SHCHF_no_1_fwd_complex_formation
   PAS_chr1-4_0222_folding => SHCHF_no_1_fwd_complex  (cytoplasm)

10736. SHK3D_no_1_fwd_complex_formation
   PAS_chr3_0506_folding => SHK3D_no_1_fwd_complex  (cytoplasm)

10737. SHKK_no_1_fwd_complex_formation
   PAS_chr3_0506_folding => SHKK_no_1_fwd_complex  (cytoplasm)

10738. SLCBK1_no_1_fwd_complex_formation
   PAS_chr3_0399_folding => SLCBK1_no_1_fwd_complex  (cytoplasm)

10739. SLCBK2_no_1_fwd_complex_formation
   PAS_chr3_0399_folding => SLCBK2_no_1_fwd_complex  (cytoplasm)

10740. SPMS_no_1_fwd_complex_formation
   PAS_chr2-1_0885_folding => SPMS_no_1_fwd_complex  (cytoplasm)

10741. SPMS_no_2_fwd_complex_formation
   PAS_chr4_0648_folding => SPMS_no_2_fwd_complex  (cytoplasm)

10742. SPRMS_no_1_fwd_complex_formation
   PAS_chr2-1_0885_folding => SPRMS_no_1_fwd_complex  (cytoplasm)

10743. SPRMS_no_2_fwd_complex_formation
   PAS_chr4_0648_folding => SPRMS_no_2_fwd_complex  (cytoplasm)

10744. SULR_no_1_fwd_complex_formation
   PAS_chr4_0369_folding => SULR_no_1_fwd_complex  (cytoplasm)

10745. SULR_no_1_rvs_complex_formation
   PAS_chr4_0369_folding => SULR_no_1_rvs_complex  (cytoplasm)

10746. SULR_no_2_fwd_complex_formation
   PAS_chr3_1084_folding => SULR_no_2_fwd_complex  (cytoplasm)

10747. SULR_no_2_rvs_complex_formation
   PAS_chr3_1084_folding => SULR_no_2_rvs_complex  (cytoplasm)

10748. TALA_no_1_fwd_complex_formation
   PAS_chr2-2_0337_folding => TALA_no_1_fwd_complex  (cytoplasm)

10749. TALA_no_1_rvs_complex_formation
   PAS_chr2-2_0337_folding => TALA_no_1_rvs_complex  (cytoplasm)

10750. TAUDO_no_1_fwd_complex_formation
   PAS_chr2-1_0014_folding => TAUDO_no_1_fwd_complex  (cytoplasm)

10751. TAUDO_no_2_fwd_complex_formation
   PAS_chr2-1_0198_folding => TAUDO_no_2_fwd_complex  (cytoplasm)

10752. THFGLUS_no_1_fwd_complex_formation
   PAS_chr1-4_0009_folding => THFGLUS_no_1_fwd_complex  (cytoplasm)

10753. THFGLUS_no_1_rvs_complex_formation
   PAS_chr1-4_0009_folding => THFGLUS_no_1_rvs_complex  (cytoplasm)

10754. THFGLUS_no_2_fwd_complex_formation
   PAS_chr4_0196_folding => THFGLUS_no_2_fwd_complex  (cytoplasm)

10755. THFGLUS_no_2_rvs_complex_formation
   PAS_chr4_0196_folding => THFGLUS_no_2_rvs_complex  (cytoplasm)

10756. THRAi_no_1_fwd_complex_formation
   PAS_chr4_0112_folding => THRAi_no_1_fwd_complex  (cytoplasm)

10757. THRD_L_no_2_fwd_complex_formation
   PAS_chr2-2_0408_folding => THRD_L_no_2_fwd_complex  (cytoplasm)

10758. THRS_no_1_fwd_complex_formation
   PAS_chr2-1_0269_folding => THRS_no_1_fwd_complex  (cytoplasm)

10759. THRTRS_no_1_fwd_complex_formation
   PAS_chr2-2_0238_folding => THRTRS_no_1_fwd_complex  (cytoplasm)

10760. TKT1_no_1_fwd_complex_formation
   PAS_chr1-4_0150_folding => TKT1_no_1_fwd_complex  (cytoplasm)

10761. TKT1_no_1_rvs_complex_formation
   PAS_chr1-4_0150_folding => TKT1_no_1_rvs_complex  (cytoplasm)

10762. TKT1_no_2_fwd_complex_formation
   PAS_chr3_0834_folding => TKT1_no_2_fwd_complex  (cytoplasm)

10763. TKT1_no_2_rvs_complex_formation
   PAS_chr3_0834_folding => TKT1_no_2_rvs_complex  (cytoplasm)

10764. TKT1_no_3_fwd_complex_formation
   PAS_chr3_0832_folding => TKT1_no_3_fwd_complex  (cytoplasm)

10765. TKT1_no_3_rvs_complex_formation
   PAS_chr3_0832_folding => TKT1_no_3_rvs_complex  (cytoplasm)

10766. TKT2_no_1_fwd_complex_formation
   PAS_chr1-4_0150_folding => TKT2_no_1_fwd_complex  (cytoplasm)

10767. TKT2_no_1_rvs_complex_formation
   PAS_chr1-4_0150_folding => TKT2_no_1_rvs_complex  (cytoplasm)

10768. TKT2_no_2_fwd_complex_formation
   PAS_chr3_0834_folding => TKT2_no_2_fwd_complex  (cytoplasm)

10769. TKT2_no_2_rvs_complex_formation
   PAS_chr3_0834_folding => TKT2_no_2_rvs_complex  (cytoplasm)

10770. TKT2_no_3_fwd_complex_formation
   PAS_chr3_0832_folding => TKT2_no_3_fwd_complex  (cytoplasm)

10771. TKT2_no_3_rvs_complex_formation
   PAS_chr3_0832_folding => TKT2_no_3_rvs_complex  (cytoplasm)

10772. TMDPK_no_1_fwd_complex_formation
   PAS_chr3_0052_folding => TMDPK_no_1_fwd_complex  (cytoplasm)

10773. TMDS_no_1_fwd_complex_formation
   PAS_chr3_0996_folding => TMDS_no_1_fwd_complex  (cytoplasm)

10774. TMPPP_no_1_fwd_complex_formation
   PAS_chr4_0065_folding => TMPPP_no_1_fwd_complex  (cytoplasm)

10775. TMPPP_no_2_fwd_complex_formation
   PAS_chr3_0843_folding => TMPPP_no_2_fwd_complex  (cytoplasm)

10776. TPI_no_1_fwd_complex_formation
   PAS_chr3_0951_folding => TPI_no_1_fwd_complex  (cytoplasm)

10777. TPI_no_1_rvs_complex_formation
   PAS_chr3_0951_folding => TPI_no_1_rvs_complex  (cytoplasm)

10778. TRDR_no_1_fwd_complex_formation
   PAS_chr2-2_0480_folding => TRDR_no_1_fwd_complex  (cytoplasm)

10779. TREH_no_1_fwd_complex_formation
   PAS_chr4_0816_folding => TREH_no_1_fwd_complex  (cytoplasm)

10780. TRPO2_no_1_fwd_complex_formation
   PAS_chr1-4_0083_folding => TRPO2_no_1_fwd_complex  (cytoplasm)

10781. TRPS1_no_1_fwd_complex_formation
   PAS_chr3_0634_folding => TRPS1_no_1_fwd_complex  (cytoplasm)

10782. TRPS1_no_2_fwd_complex_formation
   PAS_chr2-1_0679_folding => TRPS1_no_2_fwd_complex  (cytoplasm)

10783. TRPTRS_no_1_fwd_complex_formation
   PAS_chr3_0165_folding => TRPTRS_no_1_fwd_complex  (cytoplasm)

10784. TYRTAi_no_1_fwd_complex_formation
   PAS_chr1-4_0608_folding => TYRTAi_no_1_fwd_complex  (cytoplasm)

10785. TYRTAi_no_2_fwd_complex_formation
   PAS_chr4_0147_folding => TYRTAi_no_2_fwd_complex  (cytoplasm)

10786. TYRTAi_no_3_fwd_complex_formation
   PAS_chr4_0974_folding => TYRTAi_no_3_fwd_complex  (cytoplasm)

10787. TYRTRS_no_1_fwd_complex_formation
   PAS_chr4_0522_folding => TYRTRS_no_1_fwd_complex  (cytoplasm)

10788. UDPACGLP_no_1_fwd_complex_formation
   PAS_chr3_0676_folding => UDPACGLP_no_1_fwd_complex  (cytoplasm)

10789. UDPACGLP_no_1_rvs_complex_formation
   PAS_chr3_0676_folding => UDPACGLP_no_1_rvs_complex  (cytoplasm)

10790. UGLYCHr_no_1_fwd_complex_formation
   PAS_chr2-1_0292_folding => UGLYCHr_no_1_fwd_complex  (cytoplasm)

10791. UGLYCHr_no_1_rvs_complex_formation
   PAS_chr2-1_0292_folding => UGLYCHr_no_1_rvs_complex  (cytoplasm)

10792. UMPK_no_1_fwd_complex_formation
   PAS_chr2-1_0543_folding => UMPK_no_1_fwd_complex  (cytoplasm)

10793. UMPK_no_1_rvs_complex_formation
   PAS_chr2-1_0543_folding => UMPK_no_1_rvs_complex  (cytoplasm)

10794. UNK3_no_1_fwd_complex_formation
   PAS_chr1-4_0608_folding => UNK3_no_1_fwd_complex  (cytoplasm)

10795. UNK3_no_2_fwd_complex_formation
   PAS_chr4_0147_folding => UNK3_no_2_fwd_complex  (cytoplasm)

10796. UPP3MT_no_1_fwd_complex_formation
   PAS_chr1-3_0078_folding => UPP3MT_no_1_fwd_complex  (cytoplasm)

10797. UPP3S_no_1_fwd_complex_formation
   PAS_chr2-1_0533_folding => UPP3S_no_1_fwd_complex  (cytoplasm)

10798. UPPDC1_no_1_fwd_complex_formation
   PAS_chr3_0954_folding => UPPDC1_no_1_fwd_complex  (cytoplasm)

10799. UREASE_no_1_fwd_complex_formation
   PAS_chr4_0173_folding => UREASE_no_1_fwd_complex  (cytoplasm)

10800. UREASE_no_1_rvs_complex_formation
   PAS_chr4_0173_folding => UREASE_no_1_rvs_complex  (cytoplasm)

10801. URIDK2r_no_1_fwd_complex_formation
   PAS_chr3_0262_folding => URIDK2r_no_1_fwd_complex  (cytoplasm)

10802. URIDK2r_no_1_rvs_complex_formation
   PAS_chr3_0262_folding => URIDK2r_no_1_rvs_complex  (cytoplasm)

10803. URIDK2r_no_2_fwd_complex_formation
   PAS_chr2-1_0543_folding => URIDK2r_no_2_fwd_complex  (cytoplasm)

10804. URIDK2r_no_2_rvs_complex_formation
   PAS_chr2-1_0543_folding => URIDK2r_no_2_rvs_complex  (cytoplasm)

10805. URIK1_no_1_fwd_complex_formation
   PAS_chr2-1_0770_folding => URIK1_no_1_fwd_complex  (cytoplasm)

10806. URIK2_no_1_fwd_complex_formation
   PAS_chr2-1_0770_folding => URIK2_no_1_fwd_complex  (cytoplasm)

10807. VALTRS_no_1_fwd_complex_formation
   PAS_chr3_0754_folding => VALTRS_no_1_fwd_complex  (cytoplasm)

10808. VALTRSm_no_1_fwd_complex_formation
   PAS_chr3_0754_folding => VALTRSm_no_1_fwd_complex  (cytoplasm)

10809. CCP2m_no_2_fwd_complex_formation
   PAS_chr2-1_0115_folding => CCP2m_no_2_fwd_complex  (cytoplasm)

10810. MCITL2m_no_1_fwd_complex_formation
   PAS_chr1-4_0338_folding => MCITL2m_no_1_fwd_complex  (cytoplasm)

10811. UTPH1_no_2_fwd_complex_formation
   PAS_chr3_1255_folding => UTPH1_no_2_fwd_complex  (cytoplasm)

10812. ACCOACrm_no_1_fwd_complex_formation
   PAS_chr1-4_0249_folding => ACCOACrm_no_1_fwd_complex  (cytoplasm)

10813. ACCOACrm_no_1_rvs_complex_formation
   PAS_chr1-4_0249_folding => ACCOACrm_no_1_rvs_complex  (cytoplasm)

10814. ALCD2irm_no_1_fwd_complex_formation
   PAS_chr2-1_0472_folding => ALCD2irm_no_1_fwd_complex  (cytoplasm)

10815. ALDD22x_no_1_fwd_complex_formation
   PAS_chr2-1_0453_folding => ALDD22x_no_1_fwd_complex  (cytoplasm)

10816. PLD_PP_no_1_fwd_complex_formation
   PAS_chr3_0646_folding => PLD_PP_no_1_fwd_complex  (cytoplasm)

10817. PPYRDC_no_1_fwd_complex_formation
   PAS_chr3_0188_folding => PPYRDC_no_1_fwd_complex  (cytoplasm)

10818. PPYRDC_no_2_fwd_complex_formation
   PAS_chr3_0095_folding => PPYRDC_no_2_fwd_complex  (cytoplasm)

10819. PPYRDC_no_3_fwd_complex_formation
   PAS_chr4_0314_folding => PPYRDC_no_3_fwd_complex  (cytoplasm)

10820. DAS_no_1_fwd_complex_formation
   PAS_chr3_0832_folding => DAS_no_1_fwd_complex  (cytoplasm)

10821. DAS_no_2_fwd_complex_formation
   PAS_chr3_0834_folding => DAS_no_2_fwd_complex  (cytoplasm)

10822. ERGSTGLCT_no_1_fwd_complex_formation
   PAS_chr4_0167_folding => ERGSTGLCT_no_1_fwd_complex  (cytoplasm)

10823. LALDO3_no_1_fwd_complex_formation
   PAS_chr3_0744_folding => LALDO3_no_1_fwd_complex  (cytoplasm)

10824. LALDO3_no_2_fwd_complex_formation
   PAS_chr4_0336_folding => LALDO3_no_2_fwd_complex  (cytoplasm)

10825. CYSTGS_no_1_fwd_complex_formation
   PAS_chr2-1_0752_folding => CYSTGS_no_1_fwd_complex  (cytoplasm)

10826. PIN4K_PP_no_1_fwd_complex_formation
   PAS_chr1-4_0380_folding => PIN4K_PP_no_1_fwd_complex  (cytoplasm)

10827. PIN4K_PP_no_2_fwd_complex_formation
   PAS_chr1-3_0100_folding => PIN4K_PP_no_2_fwd_complex  (cytoplasm)

10828. PI4P5K_PP_no_1_fwd_complex_formation
   PAS_chr1-1_0457_folding => PI4P5K_PP_no_1_fwd_complex  (cytoplasm)

10829. 3MOPDC_no_1_fwd_complex_formation
   PAS_chr1-1_0360_folding => 3MOPDC_no_1_fwd_complex  (cytoplasm)

10830. SHCHD_no_1_fwd_complex_formation
   PAS_chr1-4_0222_folding => SHCHD_no_1_fwd_complex  (cytoplasm)

10831. 2HPMBQMTm_no_1_fwd_complex_formation
   PAS_chr2-1_0615_folding => 2HPMBQMTm_no_1_fwd_complex  (cytoplasm)

10832. DABTDHR_no_1_fwd_complex_formation
   PAS_chr4_0433_folding => DABTDHR_no_1_fwd_complex  (cytoplasm)

10833. RMNDH_no_1_fwd_complex_formation
   PAS_chr4_0338_folding => RMNDH_no_1_fwd_complex  (cytoplasm)

10834. RMNDH_no_1_rvs_complex_formation
   PAS_chr4_0338_folding => RMNDH_no_1_rvs_complex  (cytoplasm)

10835. RHAMLAC_no_1_fwd_complex_formation
   PAS_chr4_0339_folding => RHAMLAC_no_1_fwd_complex  (cytoplasm)

10836. RHAMLAC_no_1_rvs_complex_formation
   PAS_chr4_0339_folding => RHAMLAC_no_1_rvs_complex  (cytoplasm)

10837. RHAMDH_no_1_fwd_complex_formation
   PAS_chr1-4_0075_folding => RHAMDH_no_1_fwd_complex  (cytoplasm)

10838. KDRALD_no_1_fwd_complex_formation
   PAS_chr4_0341_folding => KDRALD_no_1_fwd_complex  (cytoplasm)

10839. DHAKx_no_1_fwd_complex_formation
   PAS_chr3_0841_folding => DHAKx_no_1_fwd_complex  (cytoplasm)

10840. TKT2x_no_1_fwd_complex_formation
   PAS_chr3_0834_folding => TKT2x_no_1_fwd_complex  (cytoplasm)

10841. TKT2x_no_1_rvs_complex_formation
   PAS_chr3_0834_folding => TKT2x_no_1_rvs_complex  (cytoplasm)

10842. TKT2x_no_2_fwd_complex_formation
   PAS_chr3_0832_folding => TKT2x_no_2_fwd_complex  (cytoplasm)

10843. TKT2x_no_2_rvs_complex_formation
   PAS_chr3_0832_folding => TKT2x_no_2_rvs_complex  (cytoplasm)

10844. SHBPH_no_1_fwd_complex_formation
   PAS_chr2-2_0177_folding => SHBPH_no_1_fwd_complex  (cytoplasm)

10845. TKT1x_no_1_fwd_complex_formation
   PAS_chr1-4_0150_folding => TKT1x_no_1_fwd_complex  (cytoplasm)

10846. TKT1x_no_1_rvs_complex_formation
   PAS_chr1-4_0150_folding => TKT1x_no_1_rvs_complex  (cytoplasm)

10847. TKT1x_no_2_fwd_complex_formation
   PAS_chr3_0834_folding => TKT1x_no_2_fwd_complex  (cytoplasm)

10848. TKT1x_no_2_rvs_complex_formation
   PAS_chr3_0834_folding => TKT1x_no_2_rvs_complex  (cytoplasm)

10849. TKT1x_no_3_fwd_complex_formation
   PAS_chr3_0832_folding => TKT1x_no_3_fwd_complex  (cytoplasm)

10850. TKT1x_no_3_rvs_complex_formation
   PAS_chr3_0832_folding => TKT1x_no_3_rvs_complex  (cytoplasm)

10851. RPIx_no_1_fwd_complex_formation
   PAS_chr4_0212_folding => RPIx_no_1_fwd_complex  (cytoplasm)

10852. RPIx_no_1_rvs_complex_formation
   PAS_chr4_0212_folding => RPIx_no_1_rvs_complex  (cytoplasm)

10853. PAS_FragB_0040_OG_EROG_Pmt2p_Pmt5p_Pmt1p_Pmt6p_Pmt4p_complex ER O-glycosylation (PAS_FragB_0040_OG_EROG_sec_Pmt2p_Pmt5p_Pmt1p_Pmt6p_Pmt4p_complex)
   Dolichyl phosphate D-mannose + PAS_FragB_0040 => Dolichyl phosphate + PAS_FragB_0040_OG_M1  (endoplasmic reticulum)

10854. PAS_chr1-1_0044_OG_EROG_Pmt2p_Pmt5p_Pmt1p_Pmt6p_Pmt4p_complex ER O-glycosylation (PAS_chr1-1_0044_OG_EROG_sec_Pmt2p_Pmt5p_Pmt1p_Pmt6p_Pmt4p_complex)
   Dolichyl phosphate D-mannose + PAS_chr1-1_0044 => Dolichyl phosphate + PAS_chr1-1_0044_OG_M1  (endoplasmic reticulum)

10855. PAS_chr1-1_0069_OG_EROG_Pmt2p_Pmt5p_Pmt1p_Pmt6p_Pmt4p_complex ER O-glycosylation (PAS_chr1-1_0069_OG_EROG_sec_Pmt2p_Pmt5p_Pmt1p_Pmt6p_Pmt4p_complex)
   Dolichyl phosphate D-mannose + PAS_chr1-1_0069 => Dolichyl phosphate + PAS_chr1-1_0069_OG_M1  (endoplasmic reticulum)

10856. PAS_chr1-1_0103_OG_EROG_Pmt2p_Pmt5p_Pmt1p_Pmt6p_Pmt4p_complex ER O-glycosylation (PAS_chr1-1_0103_OG_EROG_sec_Pmt2p_Pmt5p_Pmt1p_Pmt6p_Pmt4p_complex)
   2 Dolichyl phosphate D-mannose + PAS_chr1-1_0103 => 2 Dolichyl phosphate + PAS_chr1-1_0103_OG_M1  (endoplasmic reticulum)

10857. PAS_chr1-1_0220_OG_EROG_Pmt2p_Pmt5p_Pmt1p_Pmt6p_Pmt4p_complex ER O-glycosylation (PAS_chr1-1_0220_OG_EROG_sec_Pmt2p_Pmt5p_Pmt1p_Pmt6p_Pmt4p_complex)
   Dolichyl phosphate D-mannose + PAS_chr1-1_0220 => Dolichyl phosphate + PAS_chr1-1_0220_OG_M1  (endoplasmic reticulum)